Methylglyoxal Metabolism in Bhargavaea cecembensis B C2
Subsystem of EMBL GEMs Bhargavaea cecembensis B C2, a genome-scale metabolic model of Bhargavaea cecembensis B C2. It holds 3 reactions and 6 genes.
The model file names no subsystems; reactions are grouped by the subsystem or pathway that their identifiers have in BiGG, VMH, KEGG or MetaCyc, so a group may be only a fragment of its pathway.

1. Hydroxyacylglutathione hydrolase, EC 3.1.2.6
   H2O + (R)-S-Lactoylglutathione → Reduced glutathione + H+ + D-Lactate  (cytosol)
   Genes: WP_040226527.1 or WP_040228914.1 or WP_098049704.1

2. Methylglyoxal synthase, EC 4.2.3.3
   Dihydroxyacetone phosphate → Methylglyoxal + Phosphate  (cytosol)
   Genes: WP_040224998.1 or WP_040228380.1 (can also be spontaneous)

3. Aldose reductase (methylglyoxal), EC 1.1.1.-
   H+ + Methylglyoxal + NADPH → Acetol + NADP+  (cytosol)
   Genes: WP_069201928.1